Transport in Saccharomyces cerevisiae S288C (part 48 of 50)
Subsystem of modelSCE_Insulin (edkerk/pcSecYeastSpecies), a genome-scale metabolic model of Saccharomyces cerevisiae S288C. It holds 9744 reactions and 290 genes.
The model file names no subsystems; reactions are grouped by the subsystem or pathway that their identifiers have in BiGG, VMH, KEGG or MetaCyc, so a group may be only a fragment of its pathway.

reaction | equation | compartment | EC | gene rule | PMID
r_1803_rvs: GDP-alpha-D-mannose transport | GDP-alpha-D-mannose [Golgi] -> GDP-alpha-D-mannose [cytoplasm] | several | - | VRG4 [YGL225W] | -
r_1803_fwd: GDP-alpha-D-mannose transport | GDP-alpha-D-mannose [cytoplasm] -> GDP-alpha-D-mannose [Golgi] | several | - | VRG4 [YGL225W] | -
r_1169_fwd: glycero-3-phospho-1-inositol transport | 1-(sn-glycero-3-phospho)-1D-myo-inositol [extracellular] -> 1-(sn-glycero-3-phospho)-1D-myo-inositol [cytoplasm] | several | - | GIT1 [YCR098C] | -
r_1169_rvs: glycero-3-phospho-1-inositol transport | 1-(sn-glycero-3-phospho)-1D-myo-inositol [cytoplasm] -> 1-(sn-glycero-3-phospho)-1D-myo-inositol [extracellular] | several | - | GIT1 [YCR098C] | -
r_3607_rvs: 1-(sn-glycero-3-phospho)-1D-myo-inositol transport, cell envelope-cytoplasm | 1-(sn-glycero-3-phospho)-1D-myo-inositol [cytoplasm] -> 1-(sn-glycero-3-phospho)-1D-myo-inositol [cell envelope] | several | - | GIT1 [YCR098C] | -
r_3607_fwd: 1-(sn-glycero-3-phospho)-1D-myo-inositol transport, cell envelope-cytoplasm | 1-(sn-glycero-3-phospho)-1D-myo-inositol [cell envelope] -> 1-(sn-glycero-3-phospho)-1D-myo-inositol [cytoplasm] | several | - | GIT1 [YCR098C] | -
r_1173_1_fwd: glycine transport | H+ [extracellular] + L-glycine [extracellular] -> H+ [cytoplasm] + L-glycine [cytoplasm] | several | - | AGP1 [YCL025C] | -
r_1173_1_rvs: glycine transport | H+ [cytoplasm] + L-glycine [cytoplasm] -> H+ [extracellular] + L-glycine [extracellular] | several | - | AGP1 [YCL025C] | -
r_1173_2_fwd: glycine transport | H+ [extracellular] + L-glycine [extracellular] -> H+ [cytoplasm] + L-glycine [cytoplasm] | several | - | GAP1 [YKR039W] | -
r_1173_2_rvs: glycine transport | H+ [cytoplasm] + L-glycine [cytoplasm] -> H+ [extracellular] + L-glycine [extracellular] | several | - | GAP1 [YKR039W] | -
r_1173_3_fwd: glycine transport | H+ [extracellular] + L-glycine [extracellular] -> H+ [cytoplasm] + L-glycine [cytoplasm] | several | - | TAT2 [YOL020W] | -
r_1173_3_rvs: glycine transport | H+ [cytoplasm] + L-glycine [cytoplasm] -> H+ [extracellular] + L-glycine [extracellular] | several | - | TAT2 [YOL020W] | -
r_1173_4_fwd: glycine transport | H+ [extracellular] + L-glycine [extracellular] -> H+ [cytoplasm] + L-glycine [cytoplasm] | several | - | PUT4 [YOR348C] | -
r_1173_4_rvs: glycine transport | H+ [cytoplasm] + L-glycine [cytoplasm] -> H+ [extracellular] + L-glycine [extracellular] | several | - | PUT4 [YOR348C] | -
r_1173_5_fwd: glycine transport | H+ [extracellular] + L-glycine [extracellular] -> H+ [cytoplasm] + L-glycine [cytoplasm] | several | - | DIP5 [YPL265W] | -
r_1173_5_rvs: glycine transport | H+ [cytoplasm] + L-glycine [cytoplasm] -> H+ [extracellular] + L-glycine [extracellular] | several | - | DIP5 [YPL265W] | -
r_1811_fwd: glycine transport | L-glycine [cytoplasm] -> L-glycine [mitochondrion] | several | - | YMC1 [YPR058W] | -
r_1811_rvs: glycine transport | L-glycine [mitochondrion] -> L-glycine [cytoplasm] | several | - | YMC1 [YPR058W] | -
r_4483: Glycine transport (vacuole) | H+ [cytoplasm] + L-glycine [cytoplasm] <-> H+ [vacuole] + L-glycine [vacuole] | several | - | - | -
r_1176_1_fwd: guanine transport | H+ [extracellular] + guanine [extracellular] -> H+ [cytoplasm] + guanine [cytoplasm] | several | - | FCY2 [YER056C] | -
r_1176_1_rvs: guanine transport | H+ [cytoplasm] + guanine [cytoplasm] -> H+ [extracellular] + guanine [extracellular] | several | - | FCY2 [YER056C] | -
r_1176_2_fwd: guanine transport | H+ [extracellular] + guanine [extracellular] -> H+ [cytoplasm] + guanine [cytoplasm] | several | - | FCY21 [YER060W] | -
r_1176_2_rvs: guanine transport | H+ [cytoplasm] + guanine [cytoplasm] -> H+ [extracellular] + guanine [extracellular] | several | - | FCY21 [YER060W] | -
r_1176_3_fwd: guanine transport | H+ [extracellular] + guanine [extracellular] -> H+ [cytoplasm] + guanine [cytoplasm] | several | - | FCY22 [YER060W-A] | -
r_1176_3_rvs: guanine transport | H+ [cytoplasm] + guanine [cytoplasm] -> H+ [extracellular] + guanine [extracellular] | several | - | FCY22 [YER060W-A] | -
r_1176_4_fwd: guanine transport | H+ [extracellular] + guanine [extracellular] -> H+ [cytoplasm] + guanine [cytoplasm] | several | - | TPN1 [YGL186C] | -
r_1176_4_rvs: guanine transport | H+ [cytoplasm] + guanine [cytoplasm] -> H+ [extracellular] + guanine [extracellular] | several | - | TPN1 [YGL186C] | -
r_1819: guanine transport | guanine [cytoplasm] <-> guanine [mitochondrion] | several | - | - | -
r_1184_1_fwd: L-arganine transport | H+ [extracellular] + L-arginine [extracellular] -> H+ [cytoplasm] + L-arginine [cytoplasm] | several | - | CAN1 [YEL063C] | -
r_1184_1_rvs: L-arganine transport | H+ [cytoplasm] + L-arginine [cytoplasm] -> H+ [extracellular] + L-arginine [extracellular] | several | - | CAN1 [YEL063C] | -
r_1184_2_fwd: L-arganine transport | H+ [extracellular] + L-arginine [extracellular] -> H+ [cytoplasm] + L-arginine [cytoplasm] | several | - | GAP1 [YKR039W] | -
r_1184_2_rvs: L-arganine transport | H+ [cytoplasm] + L-arginine [cytoplasm] -> H+ [extracellular] + L-arginine [extracellular] | several | - | GAP1 [YKR039W] | -
r_1184_3_fwd: L-arganine transport | H+ [extracellular] + L-arginine [extracellular] -> H+ [cytoplasm] + L-arginine [cytoplasm] | several | - | ALP1 [YNL270C] | -
r_1184_3_rvs: L-arganine transport | H+ [cytoplasm] + L-arginine [cytoplasm] -> H+ [extracellular] + L-arginine [extracellular] | several | - | ALP1 [YNL270C] | -
r_1185_1: L-arganine transport | L-arginine [cytoplasm] + H+ [vacuole] -> H+ [cytoplasm] + L-arginine [vacuole] | several | - | YPQ1 [YOL092W] | -
r_4161_1_fwd: Probable vacuolar amino acid transporter YPQ3 (PQ-loop repeat-containing protein 3) (Protein RTC2) (Restriction of telomere capping protein 2) | L-arginine [vacuole] -> L-arginine [cytoplasm] | several | - | RTC2 [YBR147W] | -
r_1185_2: L-arganine transport | L-arginine [cytoplasm] + H+ [vacuole] -> H+ [cytoplasm] + L-arginine [vacuole] | several | - | VBA2 [YBR293W] | -
r_4161_2_fwd: Probable vacuolar amino acid transporter YPQ3 (PQ-loop repeat-containing protein 3) (Protein RTC2) (Restriction of telomere capping protein 2) | L-arginine [vacuole] -> L-arginine [cytoplasm] | several | - | YPQ2 [YDR352W] | -
r_1657: arginine transport | H+ [cytoplasm] + L-arginine [cytoplasm] -> H+ [mitochondrion] + L-arginine [mitochondrion] | several | - | RTC2 [YBR147W] | -
r_4161_1_rvs: Probable vacuolar amino acid transporter YPQ3 (PQ-loop repeat-containing protein 3) (Protein RTC2) (Restriction of telomere capping protein 2) | L-arginine [cytoplasm] -> L-arginine [vacuole] | several | - | RTC2 [YBR147W] | -
r_4161_2_rvs: Probable vacuolar amino acid transporter YPQ3 (PQ-loop repeat-containing protein 3) (Protein RTC2) (Restriction of telomere capping protein 2) | L-arginine [cytoplasm] -> L-arginine [vacuole] | several | - | YPQ2 [YDR352W] | -
r_1186_1_fwd: L-asparagine transport | H+ [extracellular] + L-asparagine [extracellular] -> H+ [cytoplasm] + L-asparagine [cytoplasm] | several | - | AGP1 [YCL025C] | -
r_1186_1_rvs: L-asparagine transport | H+ [cytoplasm] + L-asparagine [cytoplasm] -> H+ [extracellular] + L-asparagine [extracellular] | several | - | AGP1 [YCL025C] | -
r_1186_2_fwd: L-asparagine transport | H+ [extracellular] + L-asparagine [extracellular] -> H+ [cytoplasm] + L-asparagine [cytoplasm] | several | - | GNP1 [YDR508C] | -
r_1186_2_rvs: L-asparagine transport | H+ [cytoplasm] + L-asparagine [cytoplasm] -> H+ [extracellular] + L-asparagine [extracellular] | several | - | GNP1 [YDR508C] | -
r_1186_3_fwd: L-asparagine transport | H+ [extracellular] + L-asparagine [extracellular] -> H+ [cytoplasm] + L-asparagine [cytoplasm] | several | - | GAP1 [YKR039W] | -
r_1186_3_rvs: L-asparagine transport | H+ [cytoplasm] + L-asparagine [cytoplasm] -> H+ [extracellular] + L-asparagine [extracellular] | several | - | GAP1 [YKR039W] | -
r_1186_4_fwd: L-asparagine transport | H+ [extracellular] + L-asparagine [extracellular] -> H+ [cytoplasm] + L-asparagine [cytoplasm] | several | - | DIP5 [YPL265W] | -
r_1186_4_rvs: L-asparagine transport | H+ [cytoplasm] + L-asparagine [cytoplasm] -> H+ [extracellular] + L-asparagine [extracellular] | several | - | DIP5 [YPL265W] | -
r_1187: L-asparagine transport | L-asparagine [cytoplasm] + H+ [vacuole] -> H+ [cytoplasm] + L-asparagine [vacuole] | several | - | AVT1 [YJR001W] | -
r_1188_1: L-aspartate transport | H+ [vacuole] + L-asparagine [vacuole] -> H+ [cytoplasm] + L-asparagine [cytoplasm] | several | - | AVT3 [YKL146W] | -
r_1658: asparagine transport | L-asparagine [cytoplasm] -> L-asparagine [mitochondrion] | several | - | GNP1 [YDR508C] | -
r_1188_2: L-aspartate transport | H+ [vacuole] + L-asparagine [vacuole] -> H+ [cytoplasm] + L-asparagine [cytoplasm] | several | - | AVT4 [YNL101W] | -
r_1192_1_fwd: L-cystine transport | H+ [extracellular] + L-cysteine [extracellular] -> H+ [cytoplasm] + L-cysteine [cytoplasm] | several | - | BAP2 [YBR068C] | -
r_1192_1_rvs: L-cystine transport | H+ [cytoplasm] + L-cysteine [cytoplasm] -> H+ [extracellular] + L-cysteine [extracellular] | several | - | BAP2 [YBR068C] | -
r_1192_2_fwd: L-cystine transport | H+ [extracellular] + L-cysteine [extracellular] -> H+ [cytoplasm] + L-cysteine [cytoplasm] | several | - | TAT1 [YBR069C] | -
r_1192_2_rvs: L-cystine transport | H+ [cytoplasm] + L-cysteine [cytoplasm] -> H+ [extracellular] + L-cysteine [extracellular] | several | - | TAT1 [YBR069C] | -
r_1192_3_fwd: L-cystine transport | H+ [extracellular] + L-cysteine [extracellular] -> H+ [cytoplasm] + L-cysteine [cytoplasm] | several | - | AGP1 [YCL025C] | -
r_1192_3_rvs: L-cystine transport | H+ [cytoplasm] + L-cysteine [cytoplasm] -> H+ [extracellular] + L-cysteine [extracellular] | several | - | AGP1 [YCL025C] | -
r_1192_4_fwd: L-cystine transport | H+ [extracellular] + L-cysteine [extracellular] -> H+ [cytoplasm] + L-cysteine [cytoplasm] | several | - | BAP3 [YDR046C] | -
r_1192_4_rvs: L-cystine transport | H+ [cytoplasm] + L-cysteine [cytoplasm] -> H+ [extracellular] + L-cysteine [extracellular] | several | - | BAP3 [YDR046C] | -
r_1192_5_fwd: L-cystine transport | H+ [extracellular] + L-cysteine [extracellular] -> H+ [cytoplasm] + L-cysteine [cytoplasm] | several | - | GNP1 [YDR508C] | -
r_1192_5_rvs: L-cystine transport | H+ [cytoplasm] + L-cysteine [cytoplasm] -> H+ [extracellular] + L-cysteine [extracellular] | several | - | GNP1 [YDR508C] | -
r_1192_6_fwd: L-cystine transport | H+ [extracellular] + L-cysteine [extracellular] -> H+ [cytoplasm] + L-cysteine [cytoplasm] | several | - | GAP1 [YKR039W] | -
r_1192_6_rvs: L-cystine transport | H+ [cytoplasm] + L-cysteine [cytoplasm] -> H+ [extracellular] + L-cysteine [extracellular] | several | - | GAP1 [YKR039W] | -
r_1192_7_fwd: L-cystine transport | H+ [extracellular] + L-cysteine [extracellular] -> H+ [cytoplasm] + L-cysteine [cytoplasm] | several | - | TAT2 [YOL020W] | -
r_1192_7_rvs: L-cystine transport | H+ [cytoplasm] + L-cysteine [cytoplasm] -> H+ [extracellular] + L-cysteine [extracellular] | several | - | TAT2 [YOL020W] | -
r_4664: L-cysteine transporting into mitochondrion | L-cysteine [cytoplasm] -> L-cysteine [mitochondrion] | several | - | - | -
r_1197: L-glutamine transport | L-glutamine [cytoplasm] + H+ [vacuole] -> H+ [cytoplasm] + L-glutamine [vacuole] | several | - | AVT1 [YJR001W] | -
r_1198_1: L-glutamine transport | H+ [vacuole] + L-glutamine [vacuole] -> H+ [cytoplasm] + L-glutamine [cytoplasm] | several | - | AVT3 [YKL146W] | -
r_1199_1_rvs: L-glutamine transport | H+ [cytoplasm] + L-glutamine [cytoplasm] -> H+ [extracellular] + L-glutamine [extracellular] | several | - | AGP1 [YCL025C] | -
r_1199_1_fwd: L-glutamine transport | H+ [extracellular] + L-glutamine [extracellular] -> H+ [cytoplasm] + L-glutamine [cytoplasm] | several | - | AGP1 [YCL025C] | -
r_1199_2_rvs: L-glutamine transport | H+ [cytoplasm] + L-glutamine [cytoplasm] -> H+ [extracellular] + L-glutamine [extracellular] | several | - | GNP1 [YDR508C] | -
r_1199_2_fwd: L-glutamine transport | H+ [extracellular] + L-glutamine [extracellular] -> H+ [cytoplasm] + L-glutamine [cytoplasm] | several | - | GNP1 [YDR508C] | -
r_1199_3_rvs: L-glutamine transport | H+ [cytoplasm] + L-glutamine [cytoplasm] -> H+ [extracellular] + L-glutamine [extracellular] | several | - | GAP1 [YKR039W] | -
r_1199_3_fwd: L-glutamine transport | H+ [extracellular] + L-glutamine [extracellular] -> H+ [cytoplasm] + L-glutamine [cytoplasm] | several | - | GAP1 [YKR039W] | -
r_1199_4_rvs: L-glutamine transport | H+ [cytoplasm] + L-glutamine [cytoplasm] -> H+ [extracellular] + L-glutamine [extracellular] | several | - | DIP5 [YPL265W] | -
r_1199_4_fwd: L-glutamine transport | H+ [extracellular] + L-glutamine [extracellular] -> H+ [cytoplasm] + L-glutamine [cytoplasm] | several | - | DIP5 [YPL265W] | -
r_1892: L-glutamine transport | L-glutamine [cytoplasm] <-> L-glutamine [nucleus] | several | - | - | -
r_4615: L-glutamine transport | L-glutamine [cytoplasm] <-> L-glutamine [mitochondrion] | several | - | - | -
r_1198_2: L-glutamine transport | H+ [vacuole] + L-glutamine [vacuole] -> H+ [cytoplasm] + L-glutamine [cytoplasm] | several | - | AVT4 [YNL101W] | -
r_1200_1: L-histidine transport, vacuolar | L-histidine [cytoplasm] + H+ [vacuole] -> H+ [cytoplasm] + L-histidine [vacuole] | several | - | YPQ1 [YOL092W] | -
r_4162_1_fwd: Probable vacuolar amino acid transporter YPQ3 (PQ-loop repeat-containing protein 3) (Protein RTC2) (Restriction of telomere capping protein 2) | L-histidine [vacuole] -> L-histidine [cytoplasm] | several | - | RTC2 [YBR147W] | -
r_1200_2: L-histidine transport, vacuolar | L-histidine [cytoplasm] + H+ [vacuole] -> H+ [cytoplasm] + L-histidine [vacuole] | several | - | VBA2 [YBR293W] | -
r_4162_2_fwd: Probable vacuolar amino acid transporter YPQ3 (PQ-loop repeat-containing protein 3) (Protein RTC2) (Restriction of telomere capping protein 2) | L-histidine [vacuole] -> L-histidine [cytoplasm] | several | - | YPQ2 [YDR352W] | -
r_1200_3: L-histidine transport, vacuolar | L-histidine [cytoplasm] + H+ [vacuole] -> H+ [cytoplasm] + L-histidine [vacuole] | several | - | VBA3 [YCL069W] | -
r_1200_4: L-histidine transport, vacuolar | L-histidine [cytoplasm] + H+ [vacuole] -> H+ [cytoplasm] + L-histidine [vacuole] | several | - | VBA1 [YMR088C] | -
r_1201_1_rvs: L-histidine transport | H+ [cytoplasm] + L-histidine [cytoplasm] -> H+ [extracellular] + L-histidine [extracellular] | several | - | TAT1 [YBR069C] | -
r_1201_1_fwd: L-histidine transport | H+ [extracellular] + L-histidine [extracellular] -> H+ [cytoplasm] + L-histidine [cytoplasm] | several | - | TAT1 [YBR069C] | -
r_1201_2_rvs: L-histidine transport | H+ [cytoplasm] + L-histidine [cytoplasm] -> H+ [extracellular] + L-histidine [extracellular] | several | - | HIP1 [YGR191W] | -
r_1201_2_fwd: L-histidine transport | H+ [extracellular] + L-histidine [extracellular] -> H+ [cytoplasm] + L-histidine [cytoplasm] | several | - | HIP1 [YGR191W] | -
r_1201_3_rvs: L-histidine transport | H+ [cytoplasm] + L-histidine [cytoplasm] -> H+ [extracellular] + L-histidine [extracellular] | several | - | GAP1 [YKR039W] | -
r_1201_3_fwd: L-histidine transport | H+ [extracellular] + L-histidine [extracellular] -> H+ [cytoplasm] + L-histidine [cytoplasm] | several | - | GAP1 [YKR039W] | -
r_1837: L-histidine transport, mitochondrial | L-histidine [cytoplasm] -> L-histidine [mitochondrion] | several | - | RTC2 [YBR147W] | -
r_4162_1_rvs: Probable vacuolar amino acid transporter YPQ3 (PQ-loop repeat-containing protein 3) (Protein RTC2) (Restriction of telomere capping protein 2) | L-histidine [cytoplasm] -> L-histidine [vacuole] | several | - | RTC2 [YBR147W] | -
r_4162_2_rvs: Probable vacuolar amino acid transporter YPQ3 (PQ-loop repeat-containing protein 3) (Protein RTC2) (Restriction of telomere capping protein 2) | L-histidine [cytoplasm] -> L-histidine [vacuole] | several | - | YPQ2 [YDR352W] | -
r_1208_fwd: L-leucine transport, vacuoluar | L-leucine [vacuole] -> L-leucine [cytoplasm] | several | - | ATG22 [YCL038C] | -
r_1208_rvs: L-leucine transport, vacuoluar | L-leucine [cytoplasm] -> L-leucine [vacuole] | several | - | ATG22 [YCL038C] | -
r_1210_1: L-leucine transport, vacuoluar | H+ [vacuole] + L-leucine [vacuole] -> H+ [cytoplasm] + L-leucine [cytoplasm] | several | - | AVT3 [YKL146W] | -
r_1209: L-leucine transport, vacuoluar | L-leucine [cytoplasm] + H+ [vacuole] -> H+ [cytoplasm] + L-leucine [vacuole] | several | - | AVT1 [YJR001W] | -
r_1210_2: L-leucine transport, vacuoluar | H+ [vacuole] + L-leucine [vacuole] -> H+ [cytoplasm] + L-leucine [cytoplasm] | several | - | AVT4 [YNL101W] | -
r_1211_1_rvs: L-leucine transport | H+ [cytoplasm] + L-leucine [cytoplasm] -> H+ [extracellular] + L-leucine [extracellular] | several | - | BAP2 [YBR068C] | -
r_1211_1_fwd: L-leucine transport | H+ [extracellular] + L-leucine [extracellular] -> H+ [cytoplasm] + L-leucine [cytoplasm] | several | - | BAP2 [YBR068C] | -
r_1211_2_rvs: L-leucine transport | H+ [cytoplasm] + L-leucine [cytoplasm] -> H+ [extracellular] + L-leucine [extracellular] | several | - | TAT1 [YBR069C] | -
r_1211_2_fwd: L-leucine transport | H+ [extracellular] + L-leucine [extracellular] -> H+ [cytoplasm] + L-leucine [cytoplasm] | several | - | TAT1 [YBR069C] | -
r_1211_3_rvs: L-leucine transport | H+ [cytoplasm] + L-leucine [cytoplasm] -> H+ [extracellular] + L-leucine [extracellular] | several | - | AGP1 [YCL025C] | -
r_1211_3_fwd: L-leucine transport | H+ [extracellular] + L-leucine [extracellular] -> H+ [cytoplasm] + L-leucine [cytoplasm] | several | - | AGP1 [YCL025C] | -
r_1211_4_rvs: L-leucine transport | H+ [cytoplasm] + L-leucine [cytoplasm] -> H+ [extracellular] + L-leucine [extracellular] | several | - | BAP3 [YDR046C] | -
r_1211_4_fwd: L-leucine transport | H+ [extracellular] + L-leucine [extracellular] -> H+ [cytoplasm] + L-leucine [cytoplasm] | several | - | BAP3 [YDR046C] | -
r_1211_5_rvs: L-leucine transport | H+ [cytoplasm] + L-leucine [cytoplasm] -> H+ [extracellular] + L-leucine [extracellular] | several | - | GNP1 [YDR508C] | -
r_1211_5_fwd: L-leucine transport | H+ [extracellular] + L-leucine [extracellular] -> H+ [cytoplasm] + L-leucine [cytoplasm] | several | - | GNP1 [YDR508C] | -
r_1211_6_rvs: L-leucine transport | H+ [cytoplasm] + L-leucine [cytoplasm] -> H+ [extracellular] + L-leucine [extracellular] | several | - | GAP1 [YKR039W] | -
r_1211_6_fwd: L-leucine transport | H+ [extracellular] + L-leucine [extracellular] -> H+ [cytoplasm] + L-leucine [cytoplasm] | several | - | GAP1 [YKR039W] | -
r_1212_1: L-lysine transport | L-lysine [cytoplasm] + H+ [vacuole] -> H+ [cytoplasm] + L-lysine [vacuole] | several | - | YPQ1 [YOL092W] | -
r_4163_1_fwd: Probable vacuolar amino acid transporter YPQ3 (PQ-loop repeat-containing protein 3) (Protein RTC2) (Restriction of telomere capping protein 2) | L-lysine [vacuole] -> L-lysine [cytoplasm] | several | - | RTC2 [YBR147W] | -
r_1212_2: L-lysine transport | L-lysine [cytoplasm] + H+ [vacuole] -> H+ [cytoplasm] + L-lysine [vacuole] | several | - | VBA2 [YBR293W] | -
r_4163_2_fwd: Probable vacuolar amino acid transporter YPQ3 (PQ-loop repeat-containing protein 3) (Protein RTC2) (Restriction of telomere capping protein 2) | L-lysine [vacuole] -> L-lysine [cytoplasm] | several | - | YPQ2 [YDR352W] | -
r_1212_3: L-lysine transport | L-lysine [cytoplasm] + H+ [vacuole] -> H+ [cytoplasm] + L-lysine [vacuole] | several | - | VBA3 [YCL069W] | -
r_1212_4: L-lysine transport | L-lysine [cytoplasm] + H+ [vacuole] -> H+ [cytoplasm] + L-lysine [vacuole] | several | - | VBA1 [YMR088C] | -
r_1213_1_rvs: L-lysine transport | H+ [cytoplasm] + L-lysine [cytoplasm] -> H+ [extracellular] + L-lysine [extracellular] | several | - | GAP1 [YKR039W] | -
r_1213_1_fwd: L-lysine transport | H+ [extracellular] + L-lysine [extracellular] -> H+ [cytoplasm] + L-lysine [cytoplasm] | several | - | GAP1 [YKR039W] | -
r_1213_2_rvs: L-lysine transport | H+ [cytoplasm] + L-lysine [cytoplasm] -> H+ [extracellular] + L-lysine [extracellular] | several | - | LYP1 [YNL268W] | -
r_1213_2_fwd: L-lysine transport | H+ [extracellular] + L-lysine [extracellular] -> H+ [cytoplasm] + L-lysine [cytoplasm] | several | - | LYP1 [YNL268W] | -
r_1919: lysine transport | L-lysine [cytoplasm] -> L-lysine [mitochondrion] | several | - | RTC2 [YBR147W] | -
r_4163_1_rvs: Probable vacuolar amino acid transporter YPQ3 (PQ-loop repeat-containing protein 3) (Protein RTC2) (Restriction of telomere capping protein 2) | L-lysine [cytoplasm] -> L-lysine [vacuole] | several | - | RTC2 [YBR147W] | -
r_4163_2_rvs: Probable vacuolar amino acid transporter YPQ3 (PQ-loop repeat-containing protein 3) (Protein RTC2) (Restriction of telomere capping protein 2) | L-lysine [cytoplasm] -> L-lysine [vacuole] | several | - | YPQ2 [YDR352W] | -
r_1214_1_fwd: L-methionine transport | H+ [extracellular] + L-methionine [extracellular] -> H+ [cytoplasm] + L-methionine [cytoplasm] | several | - | BAP2 [YBR068C] | -
r_1214_1_rvs: L-methionine transport | H+ [cytoplasm] + L-methionine [cytoplasm] -> H+ [extracellular] + L-methionine [extracellular] | several | - | BAP2 [YBR068C] | -
r_1214_2_fwd: L-methionine transport | H+ [extracellular] + L-methionine [extracellular] -> H+ [cytoplasm] + L-methionine [cytoplasm] | several | - | AGP1 [YCL025C] | -
r_1214_2_rvs: L-methionine transport | H+ [cytoplasm] + L-methionine [cytoplasm] -> H+ [extracellular] + L-methionine [extracellular] | several | - | AGP1 [YCL025C] | -
r_1214_3_fwd: L-methionine transport | H+ [extracellular] + L-methionine [extracellular] -> H+ [cytoplasm] + L-methionine [cytoplasm] | several | - | BAP3 [YDR046C] | -
r_1214_3_rvs: L-methionine transport | H+ [cytoplasm] + L-methionine [cytoplasm] -> H+ [extracellular] + L-methionine [extracellular] | several | - | BAP3 [YDR046C] | -
r_1214_4_fwd: L-methionine transport | H+ [extracellular] + L-methionine [extracellular] -> H+ [cytoplasm] + L-methionine [cytoplasm] | several | - | GNP1 [YDR508C] | -
r_1214_4_rvs: L-methionine transport | H+ [cytoplasm] + L-methionine [cytoplasm] -> H+ [extracellular] + L-methionine [extracellular] | several | - | GNP1 [YDR508C] | -
r_1214_5_fwd: L-methionine transport | H+ [extracellular] + L-methionine [extracellular] -> H+ [cytoplasm] + L-methionine [cytoplasm] | several | - | MUP1 [YGR055W] | -
r_1214_5_rvs: L-methionine transport | H+ [cytoplasm] + L-methionine [cytoplasm] -> H+ [extracellular] + L-methionine [extracellular] | several | - | MUP1 [YGR055W] | -
r_1214_6_fwd: L-methionine transport | H+ [extracellular] + L-methionine [extracellular] -> H+ [cytoplasm] + L-methionine [cytoplasm] | several | - | MUP3 [YHL036W] | -
r_1214_6_rvs: L-methionine transport | H+ [cytoplasm] + L-methionine [cytoplasm] -> H+ [extracellular] + L-methionine [extracellular] | several | - | MUP3 [YHL036W] | -
r_1214_7_fwd: L-methionine transport | H+ [extracellular] + L-methionine [extracellular] -> H+ [cytoplasm] + L-methionine [cytoplasm] | several | - | GAP1 [YKR039W] | -
r_1214_7_rvs: L-methionine transport | H+ [cytoplasm] + L-methionine [cytoplasm] -> H+ [extracellular] + L-methionine [extracellular] | several | - | GAP1 [YKR039W] | -
r_4440: L-methionine transport, vacuoluar | L-methionine [cytoplasm] <-> L-methionine [vacuole] | several | - | - | -
r_4665: L-methionine transporting into mitochondrion | L-methionine [cytoplasm] -> L-methionine [mitochondrion] | several | - | - | -
r_1935: methionine transport | L-methionine [mitochondrion] -> L-methionine [cytoplasm] | several | - | GNP1 [YDR508C] | -
r_1215_1_fwd: L-phenylalanine transport | H+ [extracellular] + L-phenylalanine [extracellular] -> H+ [cytoplasm] + L-phenylalanine [cytoplasm] | several | - | BAP2 [YBR068C] | -
r_1215_1_rvs: L-phenylalanine transport | H+ [cytoplasm] + L-phenylalanine [cytoplasm] -> H+ [extracellular] + L-phenylalanine [extracellular] | several | - | BAP2 [YBR068C] | -
r_1215_2_fwd: L-phenylalanine transport | H+ [extracellular] + L-phenylalanine [extracellular] -> H+ [cytoplasm] + L-phenylalanine [cytoplasm] | several | - | AGP1 [YCL025C] | -
r_1215_2_rvs: L-phenylalanine transport | H+ [cytoplasm] + L-phenylalanine [cytoplasm] -> H+ [extracellular] + L-phenylalanine [extracellular] | several | - | AGP1 [YCL025C] | -
r_1215_3_fwd: L-phenylalanine transport | H+ [extracellular] + L-phenylalanine [extracellular] -> H+ [cytoplasm] + L-phenylalanine [cytoplasm] | several | - | BAP3 [YDR046C] | -
r_1215_3_rvs: L-phenylalanine transport | H+ [cytoplasm] + L-phenylalanine [cytoplasm] -> H+ [extracellular] + L-phenylalanine [extracellular] | several | - | BAP3 [YDR046C] | -
r_1215_4_fwd: L-phenylalanine transport | H+ [extracellular] + L-phenylalanine [extracellular] -> H+ [cytoplasm] + L-phenylalanine [cytoplasm] | several | - | GAP1 [YKR039W] | -
r_1215_4_rvs: L-phenylalanine transport | H+ [cytoplasm] + L-phenylalanine [cytoplasm] -> H+ [extracellular] + L-phenylalanine [extracellular] | several | - | GAP1 [YKR039W] | -
r_1215_5_fwd: L-phenylalanine transport | H+ [extracellular] + L-phenylalanine [extracellular] -> H+ [cytoplasm] + L-phenylalanine [cytoplasm] | several | - | TAT2 [YOL020W] | -
r_1215_5_rvs: L-phenylalanine transport | H+ [cytoplasm] + L-phenylalanine [cytoplasm] -> H+ [extracellular] + L-phenylalanine [extracellular] | several | - | TAT2 [YOL020W] | -
r_2004: phenylalanine transport | L-phenylalanine [cytoplasm] -> L-phenylalanine [mitochondrion] | several | - | - | -
r_1216_1_fwd: L-proline transport | H+ [extracellular] + L-proline [extracellular] -> H+ [cytoplasm] + L-proline [cytoplasm] | several | - | GAP1 [YKR039W] | -
r_1216_1_rvs: L-proline transport | H+ [cytoplasm] + L-proline [cytoplasm] -> H+ [extracellular] + L-proline [extracellular] | several | - | GAP1 [YKR039W] | -
r_1216_2_fwd: L-proline transport | H+ [extracellular] + L-proline [extracellular] -> H+ [cytoplasm] + L-proline [cytoplasm] | several | - | PUT4 [YOR348C] | -
r_1216_2_rvs: L-proline transport | H+ [cytoplasm] + L-proline [cytoplasm] -> H+ [extracellular] + L-proline [extracellular] | several | - | PUT4 [YOR348C] | -
r_1905: L-proline transport | L-proline [cytoplasm] <-> L-proline [mitochondrion] | several | - | - | -
r_1217_1_fwd: L-serine transport | H+ [extracellular] + L-serine [extracellular] -> H+ [cytoplasm] + L-serine [cytoplasm] | several | - | AGP1 [YCL025C] | -
r_1217_1_rvs: L-serine transport | H+ [cytoplasm] + L-serine [cytoplasm] -> H+ [extracellular] + L-serine [extracellular] | several | - | AGP1 [YCL025C] | -
r_1217_2_fwd: L-serine transport | H+ [extracellular] + L-serine [extracellular] -> H+ [cytoplasm] + L-serine [cytoplasm] | several | - | GNP1 [YDR508C] | -
r_1217_2_rvs: L-serine transport | H+ [cytoplasm] + L-serine [cytoplasm] -> H+ [extracellular] + L-serine [extracellular] | several | - | GNP1 [YDR508C] | -
r_1217_3_fwd: L-serine transport | H+ [extracellular] + L-serine [extracellular] -> H+ [cytoplasm] + L-serine [cytoplasm] | several | - | AGP3 [YFL055W] | -
r_1217_3_rvs: L-serine transport | H+ [cytoplasm] + L-serine [cytoplasm] -> H+ [extracellular] + L-serine [extracellular] | several | - | AGP3 [YFL055W] | -
r_1217_4_fwd: L-serine transport | H+ [extracellular] + L-serine [extracellular] -> H+ [cytoplasm] + L-serine [cytoplasm] | several | - | GAP1 [YKR039W] | -
r_1217_4_rvs: L-serine transport | H+ [cytoplasm] + L-serine [cytoplasm] -> H+ [extracellular] + L-serine [extracellular] | several | - | GAP1 [YKR039W] | -
r_1217_5_fwd: L-serine transport | H+ [extracellular] + L-serine [extracellular] -> H+ [cytoplasm] + L-serine [cytoplasm] | several | - | DIP5 [YPL265W] | -
r_1217_5_rvs: L-serine transport | H+ [cytoplasm] + L-serine [cytoplasm] -> H+ [extracellular] + L-serine [extracellular] | several | - | DIP5 [YPL265W] | -
r_1217_6_fwd: L-serine transport | H+ [extracellular] + L-serine [extracellular] -> H+ [cytoplasm] + L-serine [cytoplasm] | several | - | TMS1 [YDR105C] | -
r_1217_6_rvs: L-serine transport | H+ [cytoplasm] + L-serine [cytoplasm] -> H+ [extracellular] + L-serine [extracellular] | several | - | TMS1 [YDR105C] | -
r_1907_fwd: L-serine transport | L-serine [cytoplasm] -> L-serine [endoplasmic reticulum] | several | - | GAP1 [YKR039W] | -
r_1907_rvs: L-serine transport | L-serine [endoplasmic reticulum] -> L-serine [cytoplasm] | several | - | GAP1 [YKR039W] | -
r_2045_fwd: serine transport | L-serine [cytoplasm] -> L-serine [mitochondrion] | several | - | GNP1 [YDR508C] | -
r_2045_rvs: serine transport | L-serine [mitochondrion] -> L-serine [cytoplasm] | several | - | GNP1 [YDR508C] | - Closed in the default model.
r_3545_fwd: L-serine transport, cytoplasm-ER membrane | L-serine [cytoplasm] -> L-serine [endoplasmic reticulum membrane] | several | - | GAP1 [YKR039W] | -
r_3545_rvs: L-serine transport, cytoplasm-ER membrane | L-serine [endoplasmic reticulum membrane] -> L-serine [cytoplasm] | several | - | GAP1 [YKR039W] | -
r_1218_1_fwd: L-threonine transport | H+ [extracellular] + L-threonine [extracellular] -> H+ [cytoplasm] + L-threonine [cytoplasm] | several | - | TAT1 [YBR069C] | -
r_1218_1_rvs: L-threonine transport | H+ [cytoplasm] + L-threonine [cytoplasm] -> H+ [extracellular] + L-threonine [extracellular] | several | - | TAT1 [YBR069C] | -
r_1218_2_fwd: L-threonine transport | H+ [extracellular] + L-threonine [extracellular] -> H+ [cytoplasm] + L-threonine [cytoplasm] | several | - | AGP1 [YCL025C] | -
r_1218_2_rvs: L-threonine transport | H+ [cytoplasm] + L-threonine [cytoplasm] -> H+ [extracellular] + L-threonine [extracellular] | several | - | AGP1 [YCL025C] | -
r_1218_3_fwd: L-threonine transport | H+ [extracellular] + L-threonine [extracellular] -> H+ [cytoplasm] + L-threonine [cytoplasm] | several | - | BAP3 [YDR046C] | -
r_1218_3_rvs: L-threonine transport | H+ [cytoplasm] + L-threonine [cytoplasm] -> H+ [extracellular] + L-threonine [extracellular] | several | - | BAP3 [YDR046C] | -
r_1218_4_fwd: L-threonine transport | H+ [extracellular] + L-threonine [extracellular] -> H+ [cytoplasm] + L-threonine [cytoplasm] | several | - | GNP1 [YDR508C] | -
r_1218_4_rvs: L-threonine transport | H+ [cytoplasm] + L-threonine [cytoplasm] -> H+ [extracellular] + L-threonine [extracellular] | several | - | GNP1 [YDR508C] | -
r_1218_5_fwd: L-threonine transport | H+ [extracellular] + L-threonine [extracellular] -> H+ [cytoplasm] + L-threonine [cytoplasm] | several | - | GAP1 [YKR039W] | -
r_1218_5_rvs: L-threonine transport | H+ [cytoplasm] + L-threonine [cytoplasm] -> H+ [extracellular] + L-threonine [extracellular] | several | - | GAP1 [YKR039W] | -
r_2072: threonine transport | L-threonine [cytoplasm] -> L-threonine [mitochondrion] | several | - | GNP1 [YDR508C] | -
r_4441: L-threonine transport, vacuoluar | L-threonine [cytoplasm] <-> L-threonine [vacuole] | several | - | - | -
r_1219_1_fwd: L-tryptophan transport | H+ [extracellular] + L-tryptophan [extracellular] -> H+ [cytoplasm] + L-tryptophan [cytoplasm] | several | - | BAP2 [YBR068C] | -
r_1219_1_rvs: L-tryptophan transport | H+ [cytoplasm] + L-tryptophan [cytoplasm] -> H+ [extracellular] + L-tryptophan [extracellular] | several | - | BAP2 [YBR068C] | -
r_1219_2_fwd: L-tryptophan transport | H+ [extracellular] + L-tryptophan [extracellular] -> H+ [cytoplasm] + L-tryptophan [cytoplasm] | several | - | TAT1 [YBR069C] | -
r_1219_2_rvs: L-tryptophan transport | H+ [cytoplasm] + L-tryptophan [cytoplasm] -> H+ [extracellular] + L-tryptophan [extracellular] | several | - | TAT1 [YBR069C] | -
r_1219_3_fwd: L-tryptophan transport | H+ [extracellular] + L-tryptophan [extracellular] -> H+ [cytoplasm] + L-tryptophan [cytoplasm] | several | - | BAP3 [YDR046C] | -
r_1219_3_rvs: L-tryptophan transport | H+ [cytoplasm] + L-tryptophan [cytoplasm] -> H+ [extracellular] + L-tryptophan [extracellular] | several | - | BAP3 [YDR046C] | -
r_1219_4_fwd: L-tryptophan transport | H+ [extracellular] + L-tryptophan [extracellular] -> H+ [cytoplasm] + L-tryptophan [cytoplasm] | several | - | GAP1 [YKR039W] | -
r_1219_4_rvs: L-tryptophan transport | H+ [cytoplasm] + L-tryptophan [cytoplasm] -> H+ [extracellular] + L-tryptophan [extracellular] | several | - | GAP1 [YKR039W] | -
r_1219_5_fwd: L-tryptophan transport | H+ [extracellular] + L-tryptophan [extracellular] -> H+ [cytoplasm] + L-tryptophan [cytoplasm] | several | - | TAT2 [YOL020W] | -
r_1219_5_rvs: L-tryptophan transport | H+ [cytoplasm] + L-tryptophan [cytoplasm] -> H+ [extracellular] + L-tryptophan [extracellular] | several | - | TAT2 [YOL020W] | -
r_2082: tryptophan transport | L-tryptophan [cytoplasm] -> L-tryptophan [mitochondrion] | several | - | - | -
r_1220_fwd: L-tyrosine transport | L-tyrosine [vacuole] -> L-tyrosine [cytoplasm] | several | - | ATG22 [YCL038C] | -
r_1220_rvs: L-tyrosine transport | L-tyrosine [cytoplasm] -> L-tyrosine [vacuole] | several | - | ATG22 [YCL038C] | -
r_1222_1: L-tyrosine transport | H+ [vacuole] + L-tyrosine [vacuole] -> H+ [cytoplasm] + L-tyrosine [cytoplasm] | several | - | AVT3 [YKL146W] | -
r_1221_1: L-tyrosine transport | L-tyrosine [cytoplasm] + H+ [vacuole] -> H+ [cytoplasm] + L-tyrosine [vacuole] | several | - | VBA2 [YBR293W] | -
r_1222_2: L-tyrosine transport | H+ [vacuole] + L-tyrosine [vacuole] -> H+ [cytoplasm] + L-tyrosine [cytoplasm] | several | - | AVT4 [YNL101W] | -
r_1221_2: L-tyrosine transport | L-tyrosine [cytoplasm] + H+ [vacuole] -> H+ [cytoplasm] + L-tyrosine [vacuole] | several | - | AVT1 [YJR001W] | -
r_1223_1_rvs: L-tyrosine transport | H+ [cytoplasm] + L-tyrosine [cytoplasm] -> H+ [extracellular] + L-tyrosine [extracellular] | several | - | BAP2 [YBR068C] | -
r_1223_1_fwd: L-tyrosine transport | H+ [extracellular] + L-tyrosine [extracellular] -> H+ [cytoplasm] + L-tyrosine [cytoplasm] | several | - | BAP2 [YBR068C] | -
r_1223_2_rvs: L-tyrosine transport | H+ [cytoplasm] + L-tyrosine [cytoplasm] -> H+ [extracellular] + L-tyrosine [extracellular] | several | - | TAT1 [YBR069C] | -
r_1223_2_fwd: L-tyrosine transport | H+ [extracellular] + L-tyrosine [extracellular] -> H+ [cytoplasm] + L-tyrosine [cytoplasm] | several | - | TAT1 [YBR069C] | -
r_1223_3_rvs: L-tyrosine transport | H+ [cytoplasm] + L-tyrosine [cytoplasm] -> H+ [extracellular] + L-tyrosine [extracellular] | several | - | AGP1 [YCL025C] | -
r_1223_3_fwd: L-tyrosine transport | H+ [extracellular] + L-tyrosine [extracellular] -> H+ [cytoplasm] + L-tyrosine [cytoplasm] | several | - | AGP1 [YCL025C] | -
r_1223_4_rvs: L-tyrosine transport | H+ [cytoplasm] + L-tyrosine [cytoplasm] -> H+ [extracellular] + L-tyrosine [extracellular] | several | - | BAP3 [YDR046C] | -
r_1223_4_fwd: L-tyrosine transport | H+ [extracellular] + L-tyrosine [extracellular] -> H+ [cytoplasm] + L-tyrosine [cytoplasm] | several | - | BAP3 [YDR046C] | -
r_1223_5_rvs: L-tyrosine transport | H+ [cytoplasm] + L-tyrosine [cytoplasm] -> H+ [extracellular] + L-tyrosine [extracellular] | several | - | GAP1 [YKR039W] | -
r_1223_5_fwd: L-tyrosine transport | H+ [extracellular] + L-tyrosine [extracellular] -> H+ [cytoplasm] + L-tyrosine [cytoplasm] | several | - | GAP1 [YKR039W] | -
r_1223_6_rvs: L-tyrosine transport | H+ [cytoplasm] + L-tyrosine [cytoplasm] -> H+ [extracellular] + L-tyrosine [extracellular] | several | - | TAT2 [YOL020W] | -
r_1223_6_fwd: L-tyrosine transport | H+ [extracellular] + L-tyrosine [extracellular] -> H+ [cytoplasm] + L-tyrosine [cytoplasm] | several | - | TAT2 [YOL020W] | -
r_2086: tyrosine transport | L-tyrosine [cytoplasm] -> L-tyrosine [mitochondrion] | several | - | - | -
r_2087: tyrosine transport | L-tyrosine [cytoplasm] <-> L-tyrosine [peroxisome] | several | - | - | -
r_1224_1_fwd: L-valine transport | H+ [extracellular] + L-valine [extracellular] -> H+ [cytoplasm] + L-valine [cytoplasm] | several | - | BAP2 [YBR068C] | -
r_1224_1_rvs: L-valine transport | H+ [cytoplasm] + L-valine [cytoplasm] -> H+ [extracellular] + L-valine [extracellular] | several | - | BAP2 [YBR068C] | -
r_1224_2_fwd: L-valine transport | H+ [extracellular] + L-valine [extracellular] -> H+ [cytoplasm] + L-valine [cytoplasm] | several | - | TAT1 [YBR069C] | -
r_1224_2_rvs: L-valine transport | H+ [cytoplasm] + L-valine [cytoplasm] -> H+ [extracellular] + L-valine [extracellular] | several | - | TAT1 [YBR069C] | -
r_1224_3_fwd: L-valine transport | H+ [extracellular] + L-valine [extracellular] -> H+ [cytoplasm] + L-valine [cytoplasm] | several | - | AGP1 [YCL025C] | -
r_1224_3_rvs: L-valine transport | H+ [cytoplasm] + L-valine [cytoplasm] -> H+ [extracellular] + L-valine [extracellular] | several | - | AGP1 [YCL025C] | -
r_1224_4_fwd: L-valine transport | H+ [extracellular] + L-valine [extracellular] -> H+ [cytoplasm] + L-valine [cytoplasm] | several | - | BAP3 [YDR046C] | -
r_1224_4_rvs: L-valine transport | H+ [cytoplasm] + L-valine [cytoplasm] -> H+ [extracellular] + L-valine [extracellular] | several | - | BAP3 [YDR046C] | -
r_1224_5_fwd: L-valine transport | H+ [extracellular] + L-valine [extracellular] -> H+ [cytoplasm] + L-valine [cytoplasm] | several | - | GAP1 [YKR039W] | -
r_1224_5_rvs: L-valine transport | H+ [cytoplasm] + L-valine [cytoplasm] -> H+ [extracellular] + L-valine [extracellular] | several | - | GAP1 [YKR039W] | -
r_2093: valine transport | L-valine [cytoplasm] <-> L-valine [mitochondrion] | several | - | - | -
r_1225_1_fwd: lanosterol transport | lanosterol [extracellular] -> lanosterol [cytoplasm] | several | - | PDR11 [YIL013C] | -
r_1225_1_rvs: lanosterol transport | lanosterol [cytoplasm] -> lanosterol [extracellular] | several | - | PDR11 [YIL013C] | -
r_1225_2_fwd: lanosterol transport | lanosterol [extracellular] -> lanosterol [cytoplasm] | several | - | AUS1 [YOR011W] | -
r_1225_2_rvs: lanosterol transport | lanosterol [cytoplasm] -> lanosterol [extracellular] | several | - | AUS1 [YOR011W] | -
r_3551: lanosterol transport, cytoplasm-ER membrane | lanosterol [cytoplasm] <-> lanosterol [endoplasmic reticulum membrane] | several | - | - | -